bin47.mdl (vicru93/Community-scale-metabolic-modelling-in-AD): Streptomycin biosynthesis
Organism: an organism or community that the file does not name
3 reactions and 10 genes.
The model file names no subsystems; reactions are grouped by the subsystem or pathway that their identifiers have in BiGG, VMH, KEGG or MetaCyc, so a group may be only a fragment of its pathway.

reaction | equation | compartment | EC | gene rule | PMID
dTDPglucose 4,6-hydro-lyase | dTDPglucose => H2O + dTDP-4-oxo-6-deoxy-D-glucose | cytosol | 4.2.1.46 | bin47.fa_assembly.RAST.CDS.799 and bin47.fa_assembly.RAST.CDS.2134 and bin47.fa_assembly.RAST.CDS.2134_mRNA and bin47.fa_assembly.RAST.CDS.799_mRNA | -
myo-Inositol:NAD+ 2-oxidoreductase | NAD + L-Inositol <=> NADH + H+ + 2-Inosose | cytosol | 1.1.1.18 | bin47.fa_assembly.RAST.CDS.1861 and bin47.fa_assembly.RAST.CDS.1861_mRNA and bin47.fa_assembly.RAST.CDS.43 and bin47.fa_assembly.RAST.CDS.43_mRNA | -
ATP:D-glucose 6-phosphotransferase | ATP + D-Glucose <=> ADP + H+ + D-glucose-6-phosphate | cytosol | 2.7.1.1, 2.7.1.2 | bin47.fa_assembly.RAST.CDS.2238_mRNA and bin47.fa_assembly.RAST.CDS.2238 | -